agita_genomic (mishakula-group/Dechloromonas_agitata_GSM): erythro-tetrahydrobiopterin biosynthesis I
Organism: an organism or community that the file does not name
6 reactions and 3 genes.

1. GTP 7,8-8,9-dihydrolase (GTPCI), EC 3.5.4.16
   H2O-c0 + GTP-c0 → 2 H+-c0 + Formate-c0 + 7,8-Dihydroneopterin 3'-triphosphate-c0  (cytosol)
   Genes: NZ_KI912532_1_3434275_3435048 or NZ_KI912532_1_389868_389116

2. 2-amino-4-hydroxy-6-(erythro-1,2,3-trihydroxypropyl) dihydropteridine triphosphate lyase (rxn02986_c0), EC 4.2.3.12, 4.6.1.10
   7,8-Dihydroneopterin 3'-triphosphate-c0 ⇌ Triphosphate-c0 + 6-Pyruvoyltetrahydropterin-c0  (cytosol)
   Genes: NZ_KI912532_1_111820_112251

3. formamidopyrimidine nucleoside triphosphate amidohydrolase (rxn03419_c0), EC 3.5.4.16
   H2O-c0 + Formamidopyrimidine nucleoside triphosphate-c0 ⇌ H+-c0 + Formate-c0 + 2,5-Diaminopyrimidine nucleoside triphosphate-c0  (cytosol)
   Genes: NZ_KI912532_1_3434275_3435048 or NZ_KI912532_1_389868_389116

4. 2,5-Diaminopyrimidine nucleoside triphosphate mutase (r0777), EC 3.5.4.16
   2,5-Diaminopyrimidine nucleoside triphosphate-c0 ⇌ 2,5-Diamino-6-(5'-triphosphoryl-3',4'-trihydroxy-2'-oxopentyl)- amino-4-oxopyrimidine-c0  (cytosol)
   Genes: NZ_KI912532_1_3434275_3435048 or NZ_KI912532_1_389868_389116

5. 2-Amino-4-hydroxy-6-(erythro-1,2,3-trihydroxypropyl) dihydropteridine triphosphate hydrolase (r0708), EC 3.5.4.16
   2,5-Diamino-6-(5'-triphosphoryl-3',4'-trihydroxy-2'-oxopentyl)- amino-4-oxopyrimidine-c0 → H2O-c0 + 7,8-Dihydroneopterin 3'-triphosphate-c0  (cytosol)
   Genes: NZ_KI912532_1_3434275_3435048 or NZ_KI912532_1_389868_389116

6. GTP 8,9-hydrolase (rxn00302_c0), EC 3.5.4.16
   H2O-c0 + GTP-c0 → H+-c0 + Formamidopyrimidine nucleoside triphosphate-c0  (cytosol)
   Genes: NZ_KI912532_1_3434275_3435048 or NZ_KI912532_1_389868_389116